AGORA2 Escherichia coli P0301867 2: Glycerophospholipid metabolism (part 2 of 2)
Organism: Escherichia coli P0301867 2
189 reactions and 27 genes.

98. anteisoheptadecanoyl-CDPdiacylglycerolsn-glycerol-3-phosphate 3-phosphatidyltransferase, EC 2.7.8.5
   CDP-1,2-dianteisoheptadecanoylglycerol (14-methyl-hexadecanoyl, anteiso-C17) + Glycerol 3-phosphate -> CMP + proton + Phosphatidylglycerophosphate (14-methyl-hexadecanoyl, anteiso-C17)  (cytosol)
   Genes: ECP03018672_RS10910 or ECP03018672_RS08220
   MetaNetX MNXR28717

99. anteisoheptadecanoyl-Phosphatidylglycerophosphate phosphohydrolase, EC 3.1.3.27
   Water + Phosphatidylglycerophosphate (14-methyl-hexadecanoyl, anteiso-C17) -> Phosphatidylglycerol (14-methyl-hexadecanoyl, anteiso-C17) + hydrogenphosphate  (cytosol)
   Genes: ECP03018672_RS02645 or ECP03018672_RS07705
   MetaNetX MNXR28723

100. anteisoheptadecanoyl-CDPdiacylglycerol-serine O-phosphatidyltransferase, EC 2.7.8.8
   CDP-1,2-dianteisoheptadecanoylglycerol (14-methyl-hexadecanoyl, anteiso-C17) + L-serine -> CMP + proton + Phosphatidylserine (14-methyl-hexadecanoyl, anteiso-C17)  (cytosol)
   Genes: ECP03018672_RS14390
   MetaNetX MNXR28684

101. anteisoheptadecanoyl-phosphatidylserine decarboxylase, EC 4.1.1.65
   proton + Phosphatidylserine (14-methyl-hexadecanoyl, anteiso-C17) -> Carbon dioxide + Phosphatidylethanolamine (14-methyl-hexadecanoyl, anteiso-C17)  (cytosol)
   Genes: ECP03018672_RS23560
   MetaNetX MNXR28690

102. isotetradecanoyl-glycerol-3-phosphate O-acyltransferase, EC 2.3.1.15
   Glycerol 3-phosphate + proton + fa1coa,Iso-C14:0 CoA Isotetradecanoyl-CoA -> 1-isotetradecanoyl-sn-glycerol 3-phosphate (12-methyl-tridecanoyl, iso-C14) + Coenzyme A  (cytosol)
   Genes: ECP03018672_RS22905 or (ECP03018672_RS17400 and ECP03018672_RS06640)
   MetaNetX MNXR28664

103. isotetradecanoyl-1-acylglycerol-3-phosphate O-acyltransferase, EC 2.3.1.51
   1-isotetradecanoyl-sn-glycerol 3-phosphate (12-methyl-tridecanoyl, iso-C14) + fa1coa,Iso-C14:0 CoA Isotetradecanoyl-CoA -> Coenzyme A + proton + 1,2-diisotetradecanoyl-sn-glycerol 3-phosphate (12-methyl-tridecanoyl, iso-C14)  (cytosol)
   Genes: ECP03018672_RS17175
   MetaNetX MNXR28673

104. isotetradecanoyl-phosphatidate cytidylyltransferase, EC 2.7.7.41
   CTP + proton + 1,2-diisotetradecanoyl-sn-glycerol 3-phosphate (12-methyl-tridecanoyl, iso-C14) -> CDP-1,2-diisotetradecanoylglycerol (12-methyl-tridecanoyl, iso-C14) + Diphosphate  (cytosol)
   Genes: ECP03018672_RS08225 or ECP03018672_RS01215
   MetaNetX MNXR80503

105. isotetradecanoyl-CDPdiacylglycerolsn-glycerol-3-phosphate 3-phosphatidyltransferase, EC 2.7.8.5
   CDP-1,2-diisotetradecanoylglycerol (12-methyl-tridecanoyl, iso-C14) + Glycerol 3-phosphate -> CMP + proton + Phosphatidylglycerophosphate (12-methyltridecanoyl, iso-C14)  (cytosol)
   Genes: ECP03018672_RS08220 or ECP03018672_RS10910
   MetaNetX MNXR28718

106. isotetradecanoyl-Phosphatidylglycerophosphate phosphohydrolase, EC 3.1.3.27
   Water + Phosphatidylglycerophosphate (12-methyltridecanoyl, iso-C14) -> Phosphatidylglycerol (12-methyltridecanoyl, iso-C14) + hydrogenphosphate  (cytosol)
   Genes: ECP03018672_RS02645 or ECP03018672_RS07705
   MetaNetX MNXR28724

107. isotetradecanoyl-CDPdiacylglycerol-serine O-phosphatidyltransferase, EC 2.7.8.8
   CDP-1,2-diisotetradecanoylglycerol (12-methyl-tridecanoyl, iso-C14) + L-serine -> CMP + proton + Phosphatidylserine (12-methyl-tridecanoyl, iso-C14)  (cytosol)
   Genes: ECP03018672_RS14390
   MetaNetX MNXR28685

108. isotetradecanoyl-phosphatidylserine decarboxylase, EC 4.1.1.65
   proton + Phosphatidylserine (12-methyl-tridecanoyl, iso-C14) -> Carbon dioxide + Phosphatidylethanolamine (12-methyl-tridecanoyl, iso-C14)  (cytosol)
   Genes: ECP03018672_RS23560
   MetaNetX MNXR28691

109. isopentadecanoyl-glycerol-3-phosphate O-acyltransferase, EC 2.3.1.15
   Glycerol 3-phosphate + proton + fa3coa,Iso-C15:0 CoA Isopentadecanoyl-CoA -> 1-isopentadecanoyl-sn-glycerol 3-phosphate (13-methyl-tetradecanoyl, iso-C15) + Coenzyme A  (cytosol)
   Genes: ECP03018672_RS22905 or (ECP03018672_RS06640 and ECP03018672_RS17400)
   MetaNetX MNXR28665

110. isopentadecanoyl-1-acylglycerol-3-phosphate O-acyltransferase, EC 2.3.1.51
   1-isopentadecanoyl-sn-glycerol 3-phosphate (13-methyl-tetradecanoyl, iso-C15) + fa3coa,Iso-C15:0 CoA Isopentadecanoyl-CoA -> Coenzyme A + proton + 1,2-diisopentadecanoyl-sn-glycerol 3-phosphate (13-methyl-tetradecanoyl, iso-C15)  (cytosol)
   Genes: ECP03018672_RS17175
   MetaNetX MNXR28674

111. isopentadecanoyl-phosphatidate cytidylyltransferase, EC 2.7.7.41
   CTP + proton + 1,2-diisopentadecanoyl-sn-glycerol 3-phosphate (13-methyl-tetradecanoyl, iso-C15) -> CDP-1,2-diisopentadecanoylglycerol (13-methyl-tetradecanoyl, iso-C15) + Diphosphate  (cytosol)
   Genes: ECP03018672_RS08225 or ECP03018672_RS01215
   MetaNetX MNXR80504

112. isopentadecanoyl-CDPdiacylglycerolsn-glycerol-3-phosphate 3-phosphatidyltransferase, EC 2.7.8.5
   CDP-1,2-diisopentadecanoylglycerol (13-methyl-tetradecanoyl, iso-C15) + Glycerol 3-phosphate -> CMP + proton + Phosphatidylglycerophosphate (13-methyltetradecanoyl, iso-C15)  (cytosol)
   Genes: ECP03018672_RS10910 or ECP03018672_RS08220
   MetaNetX MNXR28719

113. isopentadecanoyl-Phosphatidylglycerophosphate phosphohydrolase, EC 3.1.3.27
   Water + Phosphatidylglycerophosphate (13-methyltetradecanoyl, iso-C15) -> Phosphatidylglycerol (13-methyltetradecanoyl, iso-C15) + hydrogenphosphate  (cytosol)
   Genes: ECP03018672_RS02645 or ECP03018672_RS07705
   MetaNetX MNXR28725

114. isopentadecanoyl-CDPdiacylglycerol-serine O-phosphatidyltransferase, EC 2.7.8.8
   CDP-1,2-diisopentadecanoylglycerol (13-methyl-tetradecanoyl, iso-C15) + L-serine -> CMP + proton + Phosphatidylserine (13-methyl-tetradecanoyl, iso-C15)  (cytosol)
   Genes: ECP03018672_RS14390
   MetaNetX MNXR28686

115. isopentadecanoyl-phosphatidylserine decarboxylase, EC 4.1.1.65
   proton + Phosphatidylserine (13-methyl-tetradecanoyl, iso-C15) -> Carbon dioxide + Phosphatidylethanolamine (13-methyl-tetradecanoyl, iso-C15)  (cytosol)
   Genes: ECP03018672_RS23560
   MetaNetX MNXR28692

116. isohexadecanoyl-glycerol-3-phosphate O-acyltransferase, EC 2.3.1.15
   Glycerol 3-phosphate + proton + fa6coa,Iso-C16:0 CoA Isohexadecanoyl-CoA -> 1-isohexadecanoyl-sn-glycerol 3-phosphate (14-methyl-pentadecanoyl, iso-C16) + Coenzyme A  (cytosol)
   Genes: ECP03018672_RS22905 or (ECP03018672_RS17400 and ECP03018672_RS06640)
   MetaNetX MNXR28667

117. isohexadecanoyl-1-acylglycerol-3-phosphate O-acyltransferase, EC 2.3.1.51
   1-isohexadecanoyl-sn-glycerol 3-phosphate (14-methyl-pentadecanoyl, iso-C16) + fa6coa,Iso-C16:0 CoA Isohexadecanoyl-CoA -> Coenzyme A + proton + 1,2-diisohexadecanoyl-sn-glycerol 3-phosphate (14-methyl-pentadecanoyl, iso-C16)  (cytosol)
   Genes: ECP03018672_RS17175
   MetaNetX MNXR28676

118. isohexadecanoyl-phosphatidate cytidylyltransferase, EC 2.7.7.41
   CTP + proton + 1,2-diisohexadecanoyl-sn-glycerol 3-phosphate (14-methyl-pentadecanoyl, iso-C16) -> CDP-1,2-diisohexadecanoylglycerol (14-methyl-pentadecanoyl, iso-C16) + Diphosphate  (cytosol)
   Genes: ECP03018672_RS08225 or ECP03018672_RS01215
   MetaNetX MNXR80506

119. isohexadecanoyl-CDPdiacylglycerolsn-glycerol-3-phosphate 3-phosphatidyltransferase, EC 2.7.8.5
   CDP-1,2-diisohexadecanoylglycerol (14-methyl-pentadecanoyl, iso-C16) + Glycerol 3-phosphate -> CMP + proton + Phosphatidylglycerophosphate (14-methylpentadecanoyl, iso-C16)  (cytosol)
   Genes: ECP03018672_RS08220 or ECP03018672_RS10910
   MetaNetX MNXR28721

120. isohexadecanoyl-Phosphatidylglycerophosphate phosphohydrolase, EC 3.1.3.27
   Water + Phosphatidylglycerophosphate (14-methylpentadecanoyl, iso-C16) -> Phosphatidylglycerol (14-methylpentadecanoyl, iso-C16) + hydrogenphosphate  (cytosol)
   Genes: ECP03018672_RS02645 or ECP03018672_RS07705
   MetaNetX MNXR28727

121. isohexadecanoyl-CDPdiacylglycerol-serine O-phosphatidyltransferase, EC 2.7.8.8
   CDP-1,2-diisohexadecanoylglycerol (14-methyl-pentadecanoyl, iso-C16) + L-serine -> CMP + proton + Phosphatidylserine (14-methyl-pentadecanoyl, iso-C16)  (cytosol)
   Genes: ECP03018672_RS14390
   MetaNetX MNXR28688

122. isohexadecanoyl-phosphatidylserine decarboxylase, EC 4.1.1.65
   proton + Phosphatidylserine (14-methyl-pentadecanoyl, iso-C16) -> Carbon dioxide + Phosphatidylethanolamine (14-methyl-pentadecanoyl, iso-C16)  (cytosol)
   Genes: ECP03018672_RS23560
   MetaNetX MNXR28694

123. isoheptadecanoyl-glycerol-3-phosphate O-acyltransferase, EC 2.3.1.15
   Glycerol 3-phosphate + fa11coa, Iso-C17:0 CoA Isoheptadecanoyl-CoA -> 1-isoheptadecanoyl-sn-glycerol 3-phosphate (15-methyl-hexadecanoyl, iso-C17) + Coenzyme A  (cytosol)
   Genes: ECP03018672_RS22905 or (ECP03018672_RS17400 and ECP03018672_RS06640)
   MetaNetX MNXR28662

124. isoheptadecanoyl-1-acylglycerol-3-phosphate O-acyltransferase, EC 2.3.1.51
   1-isoheptadecanoyl-sn-glycerol 3-phosphate (15-methyl-hexadecanoyl, iso-C17) + fa11coa, Iso-C17:0 CoA Isoheptadecanoyl-CoA -> Coenzyme A + 1,2-diisoheptadecanoyl-sn-glycerol 3-phosphate (15-methyl-hexadecanoyl, iso-C17)  (cytosol)
   Genes: ECP03018672_RS17175
   MetaNetX MNXR28672

125. isoheptadecanoyl-phosphatidate cytidylyltransferase, EC 2.7.7.41
   CTP + proton + 1,2-diisoheptadecanoyl-sn-glycerol 3-phosphate (15-methyl-hexadecanoyl, iso-C17) -> CDP-1,2-diisoheptadecanoylglycerol (15-methyl-hexadecanoyl, iso-C17) + Diphosphate  (cytosol)
   Genes: ECP03018672_RS01215 or ECP03018672_RS08225
   MetaNetX MNXR80501

126. isoheptadecanoyl-CDPdiacylglycerolsn-glycerol-3-phosphate 3-phosphatidyltransferase, EC 2.7.8.5
   CDP-1,2-diisoheptadecanoylglycerol (15-methyl-hexadecanoyl, iso-C17) + Glycerol 3-phosphate -> CMP + proton + Phosphatidylglycerophosphate (15-methyl-hexadecanoyl, iso-C17)  (cytosol)
   Genes: ECP03018672_RS10910 or ECP03018672_RS08220
   MetaNetX MNXR28716

127. isoheptadecanoyl-Phosphatidylglycerophosphate phosphohydrolase, EC 3.1.3.27
   Water + Phosphatidylglycerophosphate (15-methyl-hexadecanoyl, iso-C17) -> Phosphatidylglycerol (15-methyl-hexadecanoyl, iso-C17) + hydrogenphosphate  (cytosol)
   Genes: ECP03018672_RS02645 or ECP03018672_RS07705
   MetaNetX MNXR28722

128. isoheptadecanoyl-CDPdiacylglycerol-serine O-phosphatidyltransferase, EC 2.7.8.8
   CDP-1,2-diisoheptadecanoylglycerol (15-methyl-hexadecanoyl, iso-C17) + L-serine -> CMP + proton + Phosphatidylserine (15-methyl-hexadecanoyl, iso-C17)  (cytosol)
   Genes: ECP03018672_RS14390
   MetaNetX MNXR28683

129. isoheptadecanoyl-phosphatidylserine decarboxylase, EC 4.1.1.65
   proton + Phosphatidylserine (15-methyl-hexadecanoyl, iso-C17) -> Carbon dioxide + Phosphatidylethanolamine (15-methyl-hexadecanoyl, iso-C17)  (cytosol)
   Genes: ECP03018672_RS23560
   MetaNetX MNXR28689

130. Glycerol-3-Phosphate Dehydrogenase (NAD), EC 1.1.1.94
   Glycerol 3-phosphate + Nicotinamide adenine dinucleotide <-> Dihydroxyacetone phosphate + proton + Nicotinamide adenine dinucleotide - reduced  (cytosol)
   Genes: ECP03018672_RS20515
   MetaNetX MNXR2438

131. glycerol-3-phosphate dehydrogenase (NADP), EC 1.1.1.94
   Glycerol 3-phosphate + Nicotinamide adenine dinucleotide phosphate -> Dihydroxyacetone phosphate + proton + Nicotinamide adenine dinucleotide phosphate - reduced  (cytosol)
   Genes: ECP03018672_RS20515
   Rhea 11099; KEGG R00844; MetaNetX MNXR99877

132. glycerol-3-phosphate dehydrogenase (ubiquinone-8), EC 1.1.99.5
   Glycerol 3-phosphate + Ubiquinone-8 -> Dihydroxyacetone phosphate + Ubiquinol-8  (cytosol)
   Genes: ECP03018672_RS19265 or (ECP03018672_RS12735 and ECP03018672_RS12730)
   MetaNetX MNXR69074

133. glycerol-3-phosphate dehydrogenase (menaquinone-8), EC 1.1.99.5
   Glycerol 3-phosphate + Menaquinone 8 -> Dihydroxyacetone phosphate + Menaquinol 8  (cytosol)
   Genes: ECP03018672_RS19265 or (ECP03018672_RS12730 and ECP03018672_RS12735)
   MetaNetX MNXR26706

134. glycerol-3-phosphate dehydrogenase (demethylmenaquinone-8), EC 1.1.99.5
   2-Demethylmenaquinone 8 + Glycerol 3-phosphate -> 2-Demethylmenaquinol 8 + Dihydroxyacetone phosphate  (cytosol)
   Genes: ECP03018672_RS19265 or (ECP03018672_RS12735 and ECP03018672_RS12730)
   MetaNetX MNXR69075

135. glycerol 3 phosphate dehydrogenase FAD irreversible
   Flavin adenine dinucleotide oxidized + Glycerol 3-phosphate -> Dihydroxyacetone phosphate + Flavin adenine dinucleotide reduced  (cytosol)
   Genes: ECP03018672_RS12735 or ECP03018672_RS19265 or ECP03018672_RS12730

136. Phosphatidylserine syntase (n-C14:0), EC 2.7.8.8
   CDP-1,2-ditetradecanoylglycerol + L-serine -> CMP + proton + phosphatidylserine (ditetradecanoyl, n-C14:0)  (cytosol)
   Genes: ECP03018672_RS14390
   MetaNetX MNXR69813

137. Phosphatidylserine decarboxylase (n-C14:0), EC 4.1.1.65
   proton + phosphatidylserine (ditetradecanoyl, n-C14:0) -> Carbon dioxide + phosphatidylethanolamine (ditetradecanoyl, n-C14:0)  (cytosol)
   Genes: ECP03018672_RS23560
   MetaNetX MNXR69802

138. 6-carboxyhexanoate-CoA ligase, EC 6.2.1.14
   ATP + Coenzyme A + Pimelate -> AMP + Pimeloyl-CoA + Diphosphate  (cytosol)
   MetaNetX MNXR1141

139. diacylglycerol kinase (n-C12:0), EC 2.7.1.107
   1,2-Diacyl-sn-glycerol (didodecanoyl, n-C12:0) + ATP -> ADP + proton + 1,2-didodecanoyl-sn-glycerol 3-phosphate  (cytosol)
   Genes: ECP03018672_RS22910
   MetaNetX MNXR94179

140. diacylglycerol kinase (n-C14:0), EC 2.7.1.107
   1,2-Diacyl-sn-glycerol (ditetradecanoyl, n-C14:0) + ATP -> ADP + proton + 1,2-ditetradecanoyl-sn-glycerol 3-phosphate  (cytosol)
   Genes: ECP03018672_RS22910
   MetaNetX MNXR94180

141. diacylglycerol kinase (n-C14:1), EC 2.7.1.107
   1,2-Diacyl-sn-glycerol (ditetradec-7-enoyl, n-C14:1) + ATP -> ADP + proton + 1,2-ditetradec-7-enoyl-sn-glycerol 3-phosphate  (cytosol)
   Genes: ECP03018672_RS22910
   MetaNetX MNXR94181

142. diacylglycerol kinase (n-C16:0), EC 2.7.1.107
   1,2-Diacyl-sn-glycerol (dihexadecanoyl, n-C16:0) + ATP -> ADP + proton + 1,2-dihexadecanoyl-sn-glycerol 3-phosphate  (cytosol)
   Genes: ECP03018672_RS22910
   MetaNetX MNXR82117

143. diacylglycerol kinase (n-C16:1), EC 2.7.1.107
   1,2-Diacyl-sn-glycerol (dihexadec-9-enoyl, n-C16:1) + ATP -> ADP + proton + 1,2-dihexadec-9-enoyl-sn-glycerol 3-phosphate  (cytosol)
   Genes: ECP03018672_RS22910
   MetaNetX MNXR94182

144. diacylglycerol kinase (n-C18:0), EC 2.7.1.107
   1,2-Diacyl-sn-glycerol (dioctadecanoyl, n-C18:0) + ATP -> ADP + proton + 1,2-dioctadecanoyl-sn-glycerol 3-phosphate  (cytosol)
   Genes: ECP03018672_RS22910
   MetaNetX MNXR94183

145. diacylglycerol kinase (n-C18:1), EC 2.7.1.107
   1,2-Diacyl-sn-glycerol (dioctadec-11-enoyl, n-C18:1) + ATP -> ADP + proton + 1,2-dioctadec-11-enoyl-sn-glycerol 3-phosphate  (cytosol)
   Genes: ECP03018672_RS22910
   MetaNetX MNXR94184

146. Glycerophosphodiester Phosphodiesterase (Glycerophosphocholine), EC 3.1.4.2, 3.1.4.46
   sn-Glycero-3-phosphocholine + Water -> Choline + Glycerol 3-phosphate + proton  (cytosol)
   Genes: ECP03018672_RS19380 or ECP03018672_RS12720
   Rhea 16064; KEGG R01030; MetaNetX MNXR100410

147. anteisoheptadecanoyl-Diacylglycerol kinase, EC 2.7.1.107
   1,2-Dianteisoheptadecanoyl-sn-glycerol + ATP -> ADP + proton + 1,2-dianteisoheptadecanoyl-sn-glycerol 3-phosphate (14-methyl-hexadecanoyl, anteiso-C17)  (cytosol)
   Genes: ECP03018672_RS22910
   MetaNetX MNXR28711

148. anteisopentadecanoyl-Diacylglycerol kinase, EC 2.7.1.107
   1,2-Dianteisopentadecanoyl-sn-glycerol + ATP -> ADP + proton + 1,2-dianteisopentadecanoyl-sn-glycerol 3-phosphate (12-methyl-tetradecanoyl, anteiso-C15)  (cytosol)
   Genes: ECP03018672_RS22910
   MetaNetX MNXR28714

149. isoheptadecanoyl-Diacylglycerol kinase, EC 2.7.1.107
   1,2-Diisoheptadecanoyl-sn-glycerol + ATP -> ADP + proton + 1,2-diisoheptadecanoyl-sn-glycerol 3-phosphate (15-methyl-hexadecanoyl, iso-C17)  (cytosol)
   Genes: ECP03018672_RS22910
   MetaNetX MNXR28710

150. isohexadecanoyl-Diacylglycerol kinase, EC 2.7.1.107
   1,2-Diisohexadecanoyl-sn-glycerol + ATP -> ADP + proton + 1,2-diisohexadecanoyl-sn-glycerol 3-phosphate (14-methyl-pentadecanoyl, iso-C16)  (cytosol)
   Genes: ECP03018672_RS22910
   MetaNetX MNXR28715

151. isopentadecanoyl-Diacylglycerol kinase, EC 2.7.1.107
   1,2-Diisopentadecanoyl-sn-glycerol + ATP -> ADP + proton + 1,2-diisopentadecanoyl-sn-glycerol 3-phosphate (13-methyl-tetradecanoyl, iso-C15)  (cytosol)
   Genes: ECP03018672_RS22910
   MetaNetX MNXR28713

152. isotetradecanoyl-Diacylglycerol kinase, EC 2.7.1.107
   1,2-Diisotetradecanoyl-sn-glycerol + ATP -> ADP + proton + 1,2-diisotetradecanoyl-sn-glycerol 3-phosphate (12-methyl-tridecanoyl, iso-C14)  (cytosol)
   Genes: ECP03018672_RS22910
   MetaNetX MNXR28712

153. Lysophospholipase L1 (2-acylglycerophosphoethanolamine, n-C12:0), EC 3.1.1.5
   1-Acyl-sn-glycero-3-phosphoethanolamine (n-C12:0) + Water -> laurate + sn-Glycero-3-phosphoethanolamine + proton  (cytosol)
   Genes: ECP03018672_RS21795
   MetaNetX MNXR94194

154. Glycerophosphodiester phosphodiesterase (Glycerophosphoethanolamine), EC 3.1.4.46
   sn-Glycero-3-phosphoethanolamine + Water -> Ethanolamine + Glycerol 3-phosphate + proton  (cytosol)
   Genes: ECP03018672_RS19380 or ECP03018672_RS12720
   MetaNetX MNXR2803

155. Lysophospholipase L1 (2-acylglycerophosphoethanolamine, n-C14:0), EC 3.1.1.5
   1-Acyl-sn-glycero-3-phosphoethanolamine (n-C14:0) + Water -> sn-Glycero-3-phosphoethanolamine + proton + tetradecanoate (n-C14:0)  (cytosol)
   Genes: ECP03018672_RS21795
   MetaNetX MNXR3277

156. Lysophospholipase L1 (2-acylglycerophosphoethanolamine, n-C14:1), EC 3.1.1.5
   1-Acyl-sn-glycero-3-phosphoethanolamine (n-C14:1) + Water -> sn-Glycero-3-phosphoethanolamine + proton + tetradecenoate (n-C14:1)  (cytosol)
   Genes: ECP03018672_RS21795
   MetaNetX MNXR94195

157. Lysophospholipase L1 (2-acylglycerophosphoethanolamine, n-C16:0), EC 3.1.1.5
   1-Acyl-sn-glycero-3-phosphoethanolamine (n-C16:0) + Water -> sn-Glycero-3-phosphoethanolamine + proton + Hexadecanoate (n-C16:0)  (cytosol)
   Genes: ECP03018672_RS21795
   MetaNetX MNXR3279

158. Lysophospholipase L1 (2-acylglycerophosphoethanolamine, n-C16:1), EC 3.1.1.5
   1-Acyl-sn-glycero-3-phosphoethanolamine (n-C16:1) + Water -> sn-Glycero-3-phosphoethanolamine + proton + Hexadecenoate (n-C16:1)  (cytosol)
   Genes: ECP03018672_RS21795
   MetaNetX MNXR94196

159. Lysophospholipase L1 (2-acylglycerophosphoethanolamine, n-C18:0), EC 3.1.1.5
   1-Acyl-sn-glycero-3-phosphoethanolamine (n-C18:0) + Water -> sn-Glycero-3-phosphoethanolamine + proton + octadecanoate (n-C18:0)  (cytosol)
   Genes: ECP03018672_RS21795
   MetaNetX MNXR80382

160. Lysophospholipase L1 (2-acylglycerophosphoethanolamine, n-C18:1), EC 3.1.1.5
   1-Acyl-sn-glycero-3-phosphoethanolamine (n-C18:1) + Water -> sn-Glycero-3-phosphoethanolamine + proton + octadecenoate (n-C18:1)  (cytosol)
   Genes: ECP03018672_RS21795
   MetaNetX MNXR80383

161. Lysophospholipase L1 (2-acylglycerophosphoglycerol, n-C12:0), EC 3.1.1.5
   1-Acyl-sn-glycero-3-phosphoglycerol (n-C12:0) + Water -> laurate + Glycerophosphoglycerol + proton  (cytosol)
   Genes: ECP03018672_RS21795
   MetaNetX MNXR94197

162. Glycerophosphodiester phosphodiesterase (Glycerophosphoglycerol), EC 3.1.4.46
   Glycerophosphoglycerol + Water -> Glycerol 3-phosphate + Glycerol + proton  (cytosol)
   Genes: ECP03018672_RS19380 or ECP03018672_RS12720
   MetaNetX MNXR69183

163. Lysophospholipase L1 (2-acylglycerophosphoglycerol, n-C14:0), EC 3.1.1.5
   1-Acyl-sn-glycero-3-phosphoglycerol (n-C14:0) + Water -> Glycerophosphoglycerol + proton + tetradecanoate (n-C14:0)  (cytosol)
   Genes: ECP03018672_RS21795
   MetaNetX MNXR94198

164. Lysophospholipase L1 (2-acylglycerophosphoglycerol, n-C14:1), EC 3.1.1.5
   1-Acyl-sn-glycero-3-phosphoglycerol (n-C14:1) + Water -> Glycerophosphoglycerol + proton + tetradecenoate (n-C14:1)  (cytosol)
   Genes: ECP03018672_RS21795
   MetaNetX MNXR94199

165. Lysophospholipase L1 (2-acylglycerophosphoglycerol, n-C16:0), EC 3.1.1.5
   1-Acyl-sn-glycero-3-phosphoglycerol (n-C16:0) + Water -> Glycerophosphoglycerol + proton + Hexadecanoate (n-C16:0)  (cytosol)
   Genes: ECP03018672_RS21795
   MetaNetX MNXR94200

166. Lysophospholipase L1 (2-acylglycerophosphoglycerol, n-C16:1), EC 3.1.1.5
   1-Acyl-sn-glycero-3-phosphoglycerol (n-C16:1) + Water -> Glycerophosphoglycerol + proton + Hexadecenoate (n-C16:1)  (cytosol)
   Genes: ECP03018672_RS21795
   MetaNetX MNXR94201

167. Lysophospholipase L1 (2-acylglycerophosphoglycerol, n-C18:0), EC 3.1.1.5
   1-Acyl-sn-glycero-3-phosphoglycerol (n-C18:0) + Water -> Glycerophosphoglycerol + proton + octadecanoate (n-C18:0)  (cytosol)
   Genes: ECP03018672_RS21795
   MetaNetX MNXR94202

168. Lysophospholipase L1 (2-acylglycerophosphoglycerol, n-C18:1), EC 3.1.1.5
   1-Acyl-sn-glycero-3-phosphoglycerol (n-C18:1) + Water -> Glycerophosphoglycerol + proton + octadecenoate (n-C18:1)  (cytosol)
   Genes: ECP03018672_RS21795
   MetaNetX MNXR69346

169. Lysophospholipase L2 (2-acylglycerophosphotidate, n-C12:0), EC 3.1.1.5
   2-dodecanoyl-sn-glycerol 3-phosphate + Water -> laurate + Glycerol 3-phosphate + 2 proton  (cytosol)
   Genes: ECP03018672_RS21795
   MetaNetX MNXR69347

170. Lysophospholipase L2 (2-acylglycerophosphotidate, n-C14:0), EC 3.1.1.5
   2-tetradecanoyl-sn-glycerol 3-phosphate + Water -> Glycerol 3-phosphate + 2 proton + tetradecanoate (n-C14:0)  (cytosol)
   Genes: ECP03018672_RS21795
   MetaNetX MNXR69348

171. Lysophospholipase L2 (2-acylglycerophosphotidate, n-C14:1), EC 3.1.1.5
   2-tetradec-7-enoyl-sn-glycerol 3-phosphate + Water -> Glycerol 3-phosphate + 2 proton + tetradecenoate (n-C14:1)  (cytosol)
   Genes: ECP03018672_RS21795
   MetaNetX MNXR69349

172. Lysophospholipase L2 (2-acylglycerophosphotidate, n-C16:0), EC 3.1.1.5
   2-hexadecanoyl-sn-glycerol 3-phosphate + Water -> Glycerol 3-phosphate + 2 proton + Hexadecanoate (n-C16:0)  (cytosol)
   Genes: ECP03018672_RS21795
   MetaNetX MNXR83224

173. Lysophospholipase L2 (2-acylglycerophosphotidate, n-C16:1), EC 3.1.1.5
   2-hexadec-9-enoyl-sn-glycerol 3-phosphate + Water -> Glycerol 3-phosphate + 2 proton + Hexadecenoate (n-C16:1)  (cytosol)
   Genes: ECP03018672_RS21795
   MetaNetX MNXR80385

174. Lysophospholipase L2 (2-acylglycerophosphotidate, n-C18:0), EC 3.1.1.5
   2-octadecanoyl-sn-glycerol 3-phosphate + Water -> Glycerol 3-phosphate + 2 proton + octadecanoate (n-C18:0)  (cytosol)
   Genes: ECP03018672_RS21795
   MetaNetX MNXR83225

175. Lysophospholipase L2 (2-acylglycerophosphotidate, n-C18:1), EC 3.1.1.5
   2-octadec-11-enoyl-sn-glycerol 3-phosphate + Water -> Glycerol 3-phosphate + 2 proton + octadecenoate (n-C18:1)  (cytosol)
   Genes: ECP03018672_RS21795
   MetaNetX MNXR69352

176. Lysophospholipase L2 (2-acylglycerophosphoethanolamine, n-C12:0), EC 3.1.1.5
   2-Acyl-sn-glycero-3-phosphoethanolamine (n-C12:0) + Water -> laurate + sn-Glycero-3-phosphoethanolamine + proton  (cytosol)
   Genes: ECP03018672_RS21795
   MetaNetX MNXR94217

177. Lysophospholipase L2 (2-acylglycerophosphoethanolamine, n-C14:0), EC 3.1.1.5
   2-Acyl-sn-glycero-3-phosphoethanolamine (n-C14:0) + Water -> sn-Glycero-3-phosphoethanolamine + proton + tetradecanoate (n-C14:0)  (cytosol)
   Genes: ECP03018672_RS21795
   MetaNetX MNXR3312

178. Lysophospholipase L2 (2-acylglycerophosphoethanolamine, n-C14:1), EC 3.1.1.5
   2-Acyl-sn-glycero-3-phosphoethanolamine (n-C14:1) + Water -> sn-Glycero-3-phosphoethanolamine + proton + tetradecenoate (n-C14:1)  (cytosol)
   Genes: ECP03018672_RS21795
   MetaNetX MNXR94218

179. Lysophospholipase L2 (2-acylglycerophosphoethanolamine, n-C16:0), EC 3.1.1.5
   2-Acyl-sn-glycero-3-phosphoethanolamine (n-C16:0) + Water -> sn-Glycero-3-phosphoethanolamine + proton + Hexadecanoate (n-C16:0)  (cytosol)
   Genes: ECP03018672_RS21795
   MetaNetX MNXR69370

180. Lysophospholipase L2 (2-acylglycerophosphoethanolamine, n-C16:1), EC 3.1.1.5
   2-Acyl-sn-glycero-3-phosphoethanolamine (n-C16:1) + Water -> sn-Glycero-3-phosphoethanolamine + proton + Hexadecenoate (n-C16:1)  (cytosol)
   Genes: ECP03018672_RS21795
   MetaNetX MNXR94219

181. Lysophospholipase L2 (2-acylglycerophosphoethanolamine, n-C18:0), EC 3.1.1.5
   2-Acyl-sn-glycero-3-phosphoethanolamine (n-C18:0) + Water -> sn-Glycero-3-phosphoethanolamine + proton + octadecanoate (n-C18:0)  (cytosol)
   Genes: ECP03018672_RS21795
   MetaNetX MNXR69371

182. Lysophospholipase L2 (2-acylglycerophosphoethanolamine, n-C18:1), EC 3.1.1.5
   2-Acyl-sn-glycero-3-phosphoethanolamine (n-C18:1) + Water -> sn-Glycero-3-phosphoethanolamine + proton + octadecenoate (n-C18:1)  (cytosol)
   Genes: ECP03018672_RS21795
   MetaNetX MNXR94220

183. Lysophospholipase L2 (2-acylglycerophosphoglycerol, n-C12:0), EC 3.1.1.5
   2-Acyl-sn-glycero-3-phosphoglycerol (n-C12:0) + Water -> laurate + Glycerophosphoglycerol + proton  (cytosol)
   Genes: ECP03018672_RS21795
   MetaNetX MNXR94221

184. Lysophospholipase L2 (2-acylglycerophosphoglycerol, n-C14:0), EC 3.1.1.5
   2-Acyl-sn-glycero-3-phosphoglycerol (n-C14:0) + Water -> Glycerophosphoglycerol + proton + tetradecanoate (n-C14:0)  (cytosol)
   Genes: ECP03018672_RS21795
   MetaNetX MNXR94222

185. Lysophospholipase L2 (2-acylglycerophosphoglycerol, n-C14:1), EC 3.1.1.5
   2-Acyl-sn-glycero-3-phosphoglycerol (n-C14:1) + Water -> Glycerophosphoglycerol + proton + tetradecenoate (n-C14:1)  (cytosol)
   Genes: ECP03018672_RS21795
   MetaNetX MNXR94223

186. Lysophospholipase L2 (2-acylglycerophosphoglycerol, n-C16:0), EC 3.1.1.5
   2-Acyl-sn-glycero-3-phosphoglycerol (n-C16:0) + Water -> Glycerophosphoglycerol + proton + Hexadecanoate (n-C16:0)  (cytosol)
   Genes: ECP03018672_RS21795
   MetaNetX MNXR94224

187. Lysophospholipase L2 (2-acylglycerophosphoglycerol, n-C16:1), EC 3.1.1.5
   2-Acyl-sn-glycero-3-phosphoglycerol (n-C16:1) + Water -> Glycerophosphoglycerol + proton + Hexadecenoate (n-C16:1)  (cytosol)
   Genes: ECP03018672_RS21795
   MetaNetX MNXR94225

188. Lysophospholipase L2 (2-acylglycerophosphoglycerol, n-C18:0), EC 3.1.1.5
   2-Acyl-sn-glycero-3-phosphoglycerol (n-C18:0) + Water -> Glycerophosphoglycerol + proton + octadecanoate (n-C18:0)  (cytosol)
   Genes: ECP03018672_RS21795
   MetaNetX MNXR94226

189. Lysophospholipase L2 (2-acylglycerophosphoglycerol, n-C18:1), EC 3.1.1.5
   2-Acyl-sn-glycero-3-phosphoglycerol (n-C18:1) + Water -> Glycerophosphoglycerol + proton + octadecenoate (n-C18:1)  (cytosol)
   Genes: ECP03018672_RS21795
   MetaNetX MNXR94227